Nucleotide excision repair - Bifidobacterium animalis subsp. lactis AD011
KEGG pathway bla03420
Organism: Bifidobacterium animalis subsp. lactis AD011 (Prokaryotes > Bacteria > Actinomycetota > Bifidobacterium)
Derived from the reference map by orthology, which does not show that the pathway is active here.
Class: Genetic Information Processing > Replication and repair

Nucleotide excision repair (NER) is a mechanism to recognize and repair bulky DNA damage caused by compounds, environmental carcinogens, and exposure to UV-light. In humans hereditary defects in the NER pathway are linked to at least three diseases: xeroderma pigmentosum (XP), Cockayne syndrome (CS), and trichothiodystrophy (TTD). The repair of damaged DNA involves at least 30 polypeptides within two different sub-pathways of NER known as transcription-coupled repair (TCR-NER) and global genome repair (GGR-NER). TCR refers to the expedited repair of lesions located in the actively transcribed strand of genes by RNA polymerase II (RNAP II). In GGR-NER the first step of damage recognition involves XPC-hHR23B complex together with XPE complex (in prokaryotes, uvrAB complex). The following steps of GGR-NER and TCR-NER are similar.

Genes:
* BLA_0019: excinuclease ABC subunit A-like protein [K03701]
* uvrA (BLA_1372): excinuclease ABC, A subunit [K03701]
* uvrB (BLA_1496): excinuclease ABC, B subunit [K03702]
* uvrC (BLA_1370): excinuclease ABC, C subunit [K03703]
* BLA_0538: UvrD/REP helicase [K03657; EC 5.6.2.4]
* BLA_0834: probable DNA helicase II [K03657; EC 5.6.2.4]
* pcrA (BLA_1459): ATP-dependent DNA helicase PcrA [K03657; EC 5.6.2.4]
* polA (BLA_1491): DNA polymerase I [K02335; EC 2.7.7.7]
* ligA (BLA_1223): DNA ligase, NAD-dependent [K01972; EC 6.5.1.2]
